inosine 5'-phosphate degradation in an organism or community that the file does not name
Subsystem of GCA_002925905.1 (dienerlab/2026_strain_course), a genome-scale metabolic model of an organism or community that the file does not name. It holds 28 reactions and 11 genes.

- H2O + AMP => Phosphate + Adenosine in the cytosol. Adenosine 5'-monophosphate phosphohydrolase (EC 3.1.3.5), encoded by PRDB01000001_1_923 or PRDB01000004_1_411 or PRDB01000008_1_77 or PRDB01000010_1_158 or PRDB01000010_1_20 or PRDB01000020_1_57.
- Phosphate + Adenosine <=> Adenine + Ribose 1-phosphate in the cytosol. Adenosine:phosphate alpha-D-ribosyltransferase (EC 2.4.2.1), encoded by PRDB01000001_1_933 or PRDB01000005_1_138 or PRDB01000009_1_8.
- Phosphate + Deoxyadenosine <=> Adenine + deoxyribose-1-phosphate in the cytosol. Deoxyadenosine:orthophosphate ribosyltransferase (EC 2.4.2.1), encoded by PRDB01000001_1_933 or PRDB01000005_1_138 or PRDB01000009_1_8.
- Phosphate + Deoxyguanosine <=> Guanine + deoxyribose-1-phosphate in the cytosol. Deoxyguanosine:orthophosphate ribosyltransferase (EC 2.4.2.2, 2.4.2.4), encoded by PRDB01000001_1_931 or PRDB01000001_1_933 or PRDB01000005_1_138 or PRDB01000009_1_8.
- Phosphate + Guanosine <=> Ribose 1-phosphate + Guanine in the cytosol. guanosine:phosphate alpha-D-ribosyltransferase (EC 2.4.2.1), encoded by PRDB01000001_1_933 or PRDB01000005_1_138 or PRDB01000009_1_8.
- Phosphate + Inosine <=> Ribose 1-phosphate + HYXN in the cytosol. inosine:phosphate alpha-D-ribosyltransferase (EC 2.4.2.1), encoded by PRDB01000001_1_933 or PRDB01000005_1_138 or PRDB01000009_1_8.
- Phosphate + Deoxyinosine <=> HYXN + deoxyribose-1-phosphate in the cytosol. Deoxyinosine:orthophosphate ribosyltransferase (EC 2.4.2.2, 2.4.2.4), encoded by PRDB01000001_1_931 or PRDB01000001_1_933 or PRDB01000005_1_138 or PRDB01000009_1_8.
- Phosphate + Deoxyuridine <=> Uracil + deoxyribose-1-phosphate in the cytosol. deoxyuridine:orthophosphate 2-deoxy-D-ribosyltransferase (EC 2.4.2.2, 2.4.2.4), encoded by PRDB01000001_1_931 or PRDB01000001_1_933 or PRDB01000005_1_138 or PRDB01000009_1_8.
- Phosphate + Nebularine <=> Ribose 1-phosphate + Purine in the cytosol. purine-nucleoside:phosphate ribosyltransferase (EC 2.4.2.1), encoded by PRDB01000001_1_933 or PRDB01000005_1_138 or PRDB01000009_1_8.
- H2O + CMP => Phosphate + Cytidine in the cytosol. Cytidine-5'-monophosphate phosphohydrolase (EC 3.1.3.5), encoded by PRDB01000001_1_923 or PRDB01000004_1_411 or PRDB01000008_1_77 or PRDB01000010_1_158 or PRDB01000010_1_20 or PRDB01000020_1_57.
- H2O + UMP => Phosphate + Uridine in the cytosol. Uridine 5'-monophosphate phosphohydrolase (EC 3.1.3.5), encoded by PRDB01000001_1_923 or PRDB01000004_1_411 or PRDB01000008_1_77 or PRDB01000010_1_158 or PRDB01000010_1_20 or PRDB01000020_1_57.
- H2O + IMP => Phosphate + Inosine in the cytosol. Inosine 5'-monophosphate phosphohydrolase (EC 3.1.3.5), encoded by PRDB01000001_1_923 or PRDB01000004_1_411 or PRDB01000008_1_77 or PRDB01000010_1_158 or PRDB01000010_1_20 or PRDB01000020_1_57.
- H2O + NAD + IMP <=> H+ + NADH + XMP in the cytosol. IMP:NAD+ oxidoreductase (EC 1.1.1.205), encoded by PRDB01000014_1_105.
- H2O + XMP => Phosphate + Xanthosine in the cytosol. Xanthosine 5'-phosphate phosphohydrolase (EC 3.1.3.5), encoded by PRDB01000001_1_923 or PRDB01000004_1_411 or PRDB01000008_1_77 or PRDB01000010_1_158 or PRDB01000010_1_20 or PRDB01000020_1_57.
- Phosphate + Xanthosine => Ribose 1-phosphate + XAN in the cytosol. Xanthosine:orthophosphate ribosyltransferase (EC 2.4.2.1), encoded by PRDB01000001_1_933 or PRDB01000005_1_138 or PRDB01000009_1_8.
- H2O + GMP => Phosphate + Guanosine in the cytosol. Guanosine 5'-monophosphate phosphohydrolase (EC 3.1.3.5), encoded by PRDB01000001_1_923 or PRDB01000004_1_411 or PRDB01000008_1_77 or PRDB01000010_1_158 or PRDB01000010_1_20 or PRDB01000020_1_57.
- H2O + dTMP => Phosphate + Thymidine in the cytosol. Thymidylate 5'-phosphohydrolase (EC 3.1.3.5), encoded by PRDB01000001_1_923 or PRDB01000004_1_411 or PRDB01000008_1_77 or PRDB01000010_1_158 or PRDB01000010_1_20 or PRDB01000020_1_57.
- H2O + dCMP => Phosphate + Deoxycytidine in the cytosol. 2'-Deoxycytidine 5'-monophosphate phosphohydrolase (EC 3.1.3.5), encoded by PRDB01000001_1_923 or PRDB01000004_1_411 or PRDB01000008_1_77 or PRDB01000010_1_158 or PRDB01000010_1_20 or PRDB01000020_1_57.
- H2O + dGMP => Phosphate + Deoxyguanosine in the cytosol. 2'-Deoxyguanosine 5'-monophosphate phosphohydrolase (EC 3.1.3.5), encoded by PRDB01000001_1_923 or PRDB01000004_1_411 or PRDB01000008_1_77 or PRDB01000010_1_158 or PRDB01000010_1_20 or PRDB01000020_1_57.
- H2O + dAMP => Phosphate + Deoxyadenosine in the cytosol. 2'-Deoxyadenosine 5'-monophosphate phosphohydrolase (EC 3.1.3.5), encoded by PRDB01000001_1_923 or PRDB01000004_1_411 or PRDB01000008_1_77 or PRDB01000010_1_158 or PRDB01000010_1_20 or PRDB01000020_1_57.
- H2O + dUMP => Phosphate + Deoxyuridine in the cytosol. 2'-Deoxyuridine 5'-monophosphate phosphohydrolase (EC 3.1.3.5), encoded by PRDB01000001_1_923 or PRDB01000004_1_411 or PRDB01000008_1_77 or PRDB01000010_1_158 or PRDB01000010_1_20 or PRDB01000020_1_57.
- H2O + Nicotinamide ribonucleotide => Phosphate + N-Ribosylnicotinamide in the cytosol. Nicotinamide ribonucleotide phosphohydrolase (EC 3.1.3.5), encoded by PRDB01000001_1_923 or PRDB01000004_1_411 or PRDB01000008_1_77 or PRDB01000010_1_158 or PRDB01000010_1_20 or PRDB01000020_1_57.
- Phosphate + N-Ribosylnicotinamide => H+ + Ribose 1-phosphate + Nicotinamide in the cytosol. N-Ribosylnicotinamide:orthophosphate ribosyltransferase (EC 2.4.2.1), encoded by PRDB01000001_1_933 or PRDB01000005_1_138 or PRDB01000009_1_8.
- H2O + Nicotinate ribonucleotide => Phosphate + Nicotinate D-ribonucleoside in the cytosol. Nicotinate D-ribonucleotide phosphohydrolase (EC 3.1.3.5), encoded by PRDB01000001_1_923 or PRDB01000004_1_411 or PRDB01000008_1_77 or PRDB01000010_1_158 or PRDB01000010_1_20 or PRDB01000020_1_57.
- Phosphate + Nicotinate D-ribonucleoside => H+ + Ribose 1-phosphate + Niacin in the cytosol. Nicotinate D-ribonucleoside:orthophosphate ribosyltransferase (EC 2.4.2.1), encoded by PRDB01000001_1_933 or PRDB01000005_1_138 or PRDB01000009_1_8.
- H2O + 5'-Ribonucleotide => Phosphate + H+ + Ribonucleoside in the cytosol. 5'-ribonucleotide phosphohydrolase (EC 3.1.3.5), encoded by PRDB01000001_1_923 or PRDB01000004_1_411 or PRDB01000008_1_77 or PRDB01000010_1_158 or PRDB01000010_1_20 or PRDB01000020_1_57.
- H2O + dIMP => Phosphate + Deoxyinosine in the cytosol. 5'-nucleotidase (dIMP) (EC 3.1.3.5), encoded by PRDB01000001_1_923 or PRDB01000004_1_411 or PRDB01000008_1_77 or PRDB01000010_1_158 or PRDB01000010_1_20 or PRDB01000020_1_57.
- H2O + NAD + 6-Thioinosine 5'-monophosphate <=> H+ + NADH + 6-Thioxanthine 5'-monophosphate in the cytosol. 6-thioinosine 5'-monophosphate:NAD+ oxidoreductase (EC 1.1.1.205), encoded by PRDB01000014_1_105.